AGORA2 Bacteroides faecis MAJ27: Alanine and aspartate metabolism
Organism: Bacteroides faecis MAJ27
10 reactions and 22 genes.

- L-alanine + H2O + NAD+ <-> H+ + NADH + Ammonium + Pyruvate in the cytosol. Alanine dehydrogenase (EC 1.4.1.1), encoded by g.23927.CDS.4653. MetaNetX MNXR81648.
- L-alanine <-> D-alanine in the cytosol. Alanine Racemase (EC 5.1.1.1), encoded by 1077285.3.1538.peg. Rhea 20252; KEGG R00401; MetaNetX MNXR95693.
- 2 D-alanine + ATP -> ADP + D-Alanyl-D-alanine + H+ + phosphate in the cytosol. D-alanine--D-alanine ligase (EC 6.3.2.4), no gene assigned. MetaNetX MNXR614.
- N(omega)-(L-Arginino)succinate <-> L-arginine + Fumarate in the cytosol. Argininosuccinate Lyase (EC 4.3.2.1), encoded by 1077285.3.1202_26.peg or 1077285.3.1339_25.peg. Rhea 24023; KEGG R01086; MetaNetX MNXR95948.
- L-aspartate + ATP + L-citrulline -> AMP + N(omega)-(L-Arginino)succinate + H+ + Diphosphate in the cytosol. Argininosuccinate Synthase (EC 6.3.4.5), encoded by 1077285.3.1220_23.peg. Rhea 10935; KEGG R01954; MetaNetX MNXR95949.
- L-aspartate + ATP + L-glutamine + H2O -> AMP + L-asparagine + L-glutamate + H+ + Diphosphate in the cytosol. Asparagine Synthase (Glutamine-Hydrolysing) (EC 6.3.5.4), encoded by 1077285.3.3617_11.peg. Rhea 12231; KEGG R00578; MetaNetX MNXR96059.
- L-asparagine + H2O -> L-aspartate + Ammonium in the cytosol. L-Asparagine Amidohydrolase / Cyanoamino Acid Metabolism / Nitrogen Metabolism Ec:3.5.1.1 Ec:3.5.1.38, encoded by 1077285.3.307_15.peg or 1077285.3.3641_15.peg or 1077285.3.93_15.peg. MetaNetX MNXR81754.
- L-aspartate + ATP + Ammonium -> AMP + L-asparagine + H+ + Diphosphate in the cytosol. asparagine synthetase (EC 6.3.1.1), encoded by 1077285.3.4661.peg. MetaNetX MNXR81756.
- L-aspartate -> Fumarate + Ammonium in the cytosol. L-aspartase (EC 4.3.1.1), encoded by 1077285.3.peg.127 or 1077285.3.peg.3829 or 1077285.3.peg.92. Rhea 16604; KEGG R00490; MetaNetX MNXR96099.
- 2-Oxoglutarate + L-aspartate <-> L-glutamate + Oxaloacetate in the cytosol. Aspartate Transaminase (EC 2.6.1.1), encoded by 1077285.3.104.peg or 1077285.3.1188.peg or 1077285.3.1399.peg or 1077285.3.3016.peg or 1077285.3.3549.peg or 1077285.3.3550.peg or 1077285.3.3805.peg or 1077285.3.3955.peg or 1077285.3.894.peg. Rhea 21827; KEGG R00355; MetaNetX MNXR96079.